One subsystem of Mus musculus (BaloniLab/iMiceBrain), a genome-scale metabolic model of Mus musculus: 1676 reactions and 267 genes (part 9 of 10).

1365. Transport of 6, 7-Dihydroxy-1, 2, 3, 4-Tetrahydroisoquinoline
   6,7-Dihydroxy-1,2,3,4-Tetrahydroisoquinoline [cytoplasm] <-> 6,7-Dihydroxy-1,2,3,4-Tetrahydroisoquinoline [extracellular]

1366. Ganglioside Ga1 (Asialo Gm1) Endocytosis
   Gibberellin A1 [extracellular] -> Gibberellin A1 [lysosome]

1367. Ganglioside Gd3 Endocytosis
   Gd3 [extracellular] -> Gd3 [Golgi]

1368. Ganglioside Gd3 Endocytosis
   Gd3 [extracellular] -> Gd3 [lysosome]

1369. Ganglioside Gm1 Endocytosis
   Ganglioside Gm1 [extracellular] -> Ganglioside Gm1 [Golgi]

1370. Ganglioside Gm1 Endocytosis
   Ganglioside Gm1 [extracellular] -> Ganglioside Gm1 [lysosome]

1371. Ganglioside Gm2 Endocytosis
   N-Acetyl-Beta-D-Galactosaminyl-(1->4)-[Alpha-N-Acetylneuraminosyl-(2->3)]-Beta-D-Galactosyl-Beta-D-Glucosyl-(1<->1)-Ceramide Anion [extracellular] -> N-Acetyl-Beta-D-Galactosaminyl-(1->4)-[Alpha-N-Acetylneuraminosyl-(2->3)]-Beta-D-Galactosyl-Beta-D-Glucosyl-(1<->1)-Ceramide Anion [Golgi]

1372. Ganglioside Gm2 Endocytosis
   N-Acetyl-Beta-D-Galactosaminyl-(1->4)-[Alpha-N-Acetylneuraminosyl-(2->3)]-Beta-D-Galactosyl-Beta-D-Glucosyl-(1<->1)-Ceramide Anion [extracellular] -> N-Acetyl-Beta-D-Galactosaminyl-(1->4)-[Alpha-N-Acetylneuraminosyl-(2->3)]-Beta-D-Galactosyl-Beta-D-Glucosyl-(1<->1)-Ceramide Anion [lysosome]

1373. Lipoprotein Lipase
   H2O + 1,2-Diacylglycerol-VLDL-Pool -> 1-Acylglycerol-VLDL-Pool + Fatty-Acid-VLDL-Pool  (extracellular)
   Genes: Lpl

1374. HMR 0019
   Cholesterol Ester [extracellular] -> Cholesterol Ester [lysosome]
   Genes: Scarb1

1375. HMR 0164
   Valeric Acid [extracellular] <-> Valeric Acid [cytoplasm]
   Genes: Slc27a6 or Fabp3 or Slc27a1 or Cd36 or Slc27a3 or Fabp2 or Fabp1 or Fabp7 or Fabp5 or Slc27a4 or Fabp6 or Fabp4 or Fabp12 or Fabp9

1376. HMR 0167
   Caproic Acid [extracellular] <-> Caproic Acid [cytoplasm]
   Genes: Slc27a6 or Fabp3 or Slc27a1 or Cd36 or Slc27a3 or Fabp2 or Fabp1 or Fabp7 or Fabp5 or Slc27a4 or Fabp6 or Fabp4 or Fabp12 or Fabp9

1377. HMR 0170
   Heptylic Acid [extracellular] <-> Heptylic Acid [cytoplasm]
   Genes: Slc27a6 or Fabp3 or Slc27a1 or Cd36 or Slc27a3 or Fabp2 or Fabp1 or Fabp7 or Fabp5 or Slc27a4 or Fabp6 or Fabp4 or Fabp12 or Fabp9

1378. HMR 0176
   Nonanoic Acid [extracellular] <-> Nonanoic Acid [cytoplasm]
   Genes: Slc27a6 or Fabp3 or Slc27a1 or Cd36 or Slc27a3 or Fabp2 or Fabp1 or Fabp7 or Fabp5 or Slc27a4 or Fabp6 or Fabp4 or Fabp12 or Fabp9

1379. HMR 0183
   Undecylic Acid [extracellular] <-> Undecylic Acid [cytoplasm]
   Genes: Slc27a6 or Fabp3 or Slc27a1 or Cd36 or Slc27a3 or Fabp2 or Fabp1 or Fabp7 or Fabp5 or Slc27a4 or Fabp6 or Fabp4 or Fabp12 or Fabp9

1380. HMR 0253
   H2O [cytoplasm] + ATP [cytoplasm] + Octadecanoate (N-C18:0) [cytoplasm] -> ADP [cytoplasm] + H+ [cytoplasm] + Orthophosphate [cytoplasm] + Octadecanoate (N-C18:0) [extracellular]
   Genes: Abca1

1381. HMR 0287
   H2O [cytoplasm] + ATP [cytoplasm] + Arachidic Acid [cytoplasm] -> ADP [cytoplasm] + H+ [cytoplasm] + Orthophosphate [cytoplasm] + Arachidic Acid [extracellular]
   Genes: Abca1

1382. HMR 0317
   H2O [cytoplasm] + ATP [cytoplasm] + Docosanoic Acid [cytoplasm] -> ADP [cytoplasm] + H+ [cytoplasm] + Orthophosphate [cytoplasm] + Docosanoic Acid [extracellular]
   Genes: Abca1

1383. HMR 0321
   H2O [cytoplasm] + ATP [cytoplasm] + 13-Docosenoate [cytoplasm] -> ADP [cytoplasm] + H+ [cytoplasm] + Orthophosphate [cytoplasm] + 13-Docosenoate [extracellular]
   Genes: Abca1

1384. HMR 0415
   H2O [cytoplasm] + ATP [cytoplasm] + Adrenic Acid [cytoplasm] -> ADP [cytoplasm] + H+ [cytoplasm] + Orthophosphate [cytoplasm] + Adrenic Acid [extracellular]
   Genes: Abca1

1385. HMR 0770
   D-Glucosyl-N-Acylsphingosine [cytoplasm] <-> D-Glucosyl-N-Acylsphingosine [extracellular]
   Genes: Gltp

1386. HMR 1897
   ATP [endoplasmic_reticulum] + Mono(Glucosyluronic Acid)Bilirubin [endoplasmic_reticulum] + H2O [endoplasmic_reticulum] -> ADP [endoplasmic_reticulum] + Mono(Glucosyluronic Acid)Bilirubin [extracellular] + H+ [endoplasmic_reticulum] + Orthophosphate [endoplasmic_reticulum]
   Genes: Abcc2 or Abcc1

1387. HMR 3951
   Sodium [cytoplasm] + Sulfite [cytoplasm] <-> Sodium [extracellular] + Sulfite [extracellular]

1388. Succinate transport via sodium symport
   3 Sodium [extracellular] + Succinate [extracellular] -> 3 Sodium [cytoplasm] + Succinate [cytoplasm]
   Genes: Slc13a3

1389. Citrate transport via sodium symport (1:3)
   3 Sodium [extracellular] + Citrate [extracellular] -> 3 Sodium [cytoplasm] + Citrate [cytoplasm]
   Genes: Slc7a6 or Slc13a3

1390. HMR 7898
   Iinosine-5'-Triphosphate [cytoplasm] <-> Iinosine-5'-Triphosphate [extracellular]

1391. HMR 7900
   Deoxyinosine-5'-Triphosphate [cytoplasm] <-> Deoxyinosine-5'-Triphosphate [extracellular]

1392. HMR 7906
   Dihydroneopterin [cytoplasm] <-> Dihydroneopterin [extracellular]

1393. HMR 8023
   Peptidyl-L-Lysine [cytoplasm] <-> Peptidyl-L-Lysine [extracellular]

1394. 3-amino-isobutyrate transport
   (S)-3-Aminoisobutyric Acid [cytoplasm] -> (S)-3-Aminoisobutyric Acid [extracellular]

1395. HMR 8374
   Chitin [cytoplasm] <-> Chitin [extracellular]

1396. HMR 8567
   Maltodecaose [cytoplasm] <-> Maltodecaose [extracellular]

1397. HMR 9176
   Estriol [cytoplasm] <-> Estriol [extracellular]

1398. HMR 9180
   D-Ornithine [cytoplasm] <-> D-Ornithine [extracellular]

1399. HMR 9184
   Adenosine-5'-Diphosphate-D-Mannose [cytoplasm] <-> Adenosine-5'-Diphosphate-D-Mannose [extracellular]

1400. HMR 9185
   D-Ribulose [cytoplasm] <-> D-Ribulose [extracellular]

1401. HMR 9187
   D-Glucose 1,6-Bisphosphate [cytoplasm] <-> D-Glucose 1,6-Bisphosphate [extracellular]

1402. HMR 9188
   Hyodesoxycholic Acid [cytoplasm] <-> Hyodesoxycholic Acid [extracellular]

1403. HMR 9191
   D-Serine [extracellular] -> D-Serine [cytoplasm]
   Genes: Slc7a10 or Slc3a2

1404. HMR 9608
   2 Sodium [extracellular] + Lipoate [extracellular] -> 2 Sodium [cytoplasm] + Lipoate [cytoplasm]
   Genes: Slc5a6

1405. HMR 9609
   2 Sodium [extracellular] + Biotin [extracellular] -> 2 Sodium [cytoplasm] + Biotin [cytoplasm]
   Genes: Slc5a6

1406. HMR 9619
   H+ [extracellular] + Creatinine [extracellular] -> H+ [cytoplasm] + Creatinine [cytoplasm]
   Genes: Slc47a1 or Slc47a2

1407. HMR 9621
   Sodium [extracellular] + Sulfotaurolithocholate [extracellular] -> Sodium [cytoplasm] + Sulfotaurolithocholate [cytoplasm]
   Genes: Slc10a6

1408. HMR 9638
   4-Aminobutanal [cytoplasm] <-> 4-Aminobutanal [extracellular]

1409. HMR 9640
   Galactosyl Glucosyl Ceramide [cytoplasm] <-> Galactosyl Glucosyl Ceramide [extracellular]

1410. Lactosylceramide Endocytosis
   Galactosyl Glucosyl Ceramide [extracellular] -> Galactosyl Glucosyl Ceramide [Golgi]

1411. Lactosylceramide Endocytosis
   Galactosyl Glucosyl Ceramide [extracellular] -> Galactosyl Glucosyl Ceramide [lysosome]

1412. HMR 9644
   (Gal)4 (Glc)1 (GlcNAc)3 (LFuc)2 (Cer)1 [cytoplasm] <-> (Gal)4 (Glc)1 (GlcNAc)3 (LFuc)2 (Cer)1 [extracellular]

1413. HMR 9647
   V3(Neuac)2-Gb5Cer ((Gal)3 (GalNAc)1 (Glc)1 (Neu5Ac)2 (Cer)1) [cytoplasm] <-> V3(Neuac)2-Gb5Cer ((Gal)3 (GalNAc)1 (Glc)1 (Neu5Ac)2 (Cer)1) [extracellular]

1414. HMR 9648
   ((N-Acetyl-D-Glucosaminyl)5-(Alpha-D-Mannosyl)2-Beta-D-Mannosyl-Diacetylchitobiosyl)-L-Asparagine (Protein) [cytoplasm] <-> ((N-Acetyl-D-Glucosaminyl)5-(Alpha-D-Mannosyl)2-Beta-D-Mannosyl-Diacetylchitobiosyl)-L-Asparagine (Protein) [extracellular]

1415. HMR 9720
   Dolichol, Human Liver Homolog [cytoplasm] -> Dolichol, Human Liver Homolog [extracellular]

1416. Glucuronidated bile acid excretion (CA-24G)
   H2O [cytoplasm] + ATP [cytoplasm] + Cholic acid-24glucuronide, CA-24G [cytoplasm] -> ADP [cytoplasm] + H+ [cytoplasm] + Orthophosphate [cytoplasm] + Cholic acid-24glucuronide, CA-24G [extracellular]
   Genes: Abcc3 or Abcc2 or Abcg2

1417. Glucuronidated bile acid excretion (CDCA-24G)
   H2O [cytoplasm] + ATP [cytoplasm] + Chenodeoxycholic acid-24glucuronide, CDCA-24G [cytoplasm] -> ADP [cytoplasm] + H+ [cytoplasm] + Orthophosphate [cytoplasm] + Chenodeoxycholic acid-24glucuronide, CDCA-24G [extracellular]
   Genes: Abcc3 or Abcb11 or Abcc2 or Abcg2

1418. Glucuronidated bile acid excretion (CDCA-3G)
   H2O [cytoplasm] + ATP [cytoplasm] + Chenodeoxycholic acid-3glucuronide, CDCA-3G [cytoplasm] -> ADP [cytoplasm] + H+ [cytoplasm] + Orthophosphate [cytoplasm] + Chenodeoxycholic acid-3glucuronide, CDCA-3G [extracellular]
   Genes: Abcc3 or Abcb11 or Abcc2 or Abcg2

1419. Glucuronidated bile acid excretion (DCA-24g)
   H2O [cytoplasm] + ATP [cytoplasm] + Deoxycholic acid-24glucuronide, CDA-24G [cytoplasm] -> ADP [cytoplasm] + H+ [cytoplasm] + Orthophosphate [cytoplasm] + Deoxycholic acid-24glucuronide, CDA-24G [extracellular]
   Genes: Abcc3 or Abcb11 or Abcc2 or Abcg2

1420. Glucuronidated Compound Transport (DCA-24g)
   Deoxycholic acid-24glucuronide, CDA-24G [cytoplasm] <-> Deoxycholic acid-24glucuronide, CDA-24G [endoplasmic_reticulum]

1421. Glucuronidated bile acid excretion (DCA-3G)
   H2O [cytoplasm] + ATP [cytoplasm] + Deoxycholic acid-3glucuronide, CDA-3G [cytoplasm] -> ADP [cytoplasm] + H+ [cytoplasm] + Orthophosphate [cytoplasm] + Deoxycholic acid-3glucuronide, CDA-3G [extracellular]
   Genes: Abcc3 or Abcb11 or Abcc2 or Abcg2

1422. Glucuronidated Compound Transport (DCA-3G)
   Deoxycholic acid-3glucuronide, CDA-3G [cytoplasm] <-> Deoxycholic acid-3glucuronide, CDA-3G [endoplasmic_reticulum]

1423. Glucuronidated bile acid excretion (HCA-24G)
   H2O [cytoplasm] + ATP [cytoplasm] + Hyocholic acid-24glucuronide, HCA-24G [cytoplasm] -> ADP [cytoplasm] + H+ [cytoplasm] + Orthophosphate [cytoplasm] + Hyocholic acid-24glucuronide, HCA-24G [extracellular]
   Genes: Abcc3 or Abcb11 or Abcc2 or Abcg2

1424. Glucuronidated bile acid excretion (HCA-6G)
   H2O [cytoplasm] + ATP [cytoplasm] + Hyocholic acid-6glucuronide, HCA-6G [cytoplasm] -> ADP [cytoplasm] + H+ [cytoplasm] + Orthophosphate [cytoplasm] + Hyocholic acid-6glucuronide, HCA-6G [extracellular]
   Genes: Abcc3 or Abcb11 or Abcc2 or Abcg2

1425. Glucuronidated bile acid excretion (HDCA-24G)
   H2O [cytoplasm] + ATP [cytoplasm] + Hyodeoxycholic acid-24glucuronide, HDCA-24G [cytoplasm] -> ADP [cytoplasm] + H+ [cytoplasm] + Orthophosphate [cytoplasm] + Hyodeoxycholic acid-24glucuronide, HDCA-24G [extracellular]
   Genes: Abcc3 or Abcb11 or Abcc2 or Abcg2

1426. Glucuronidated bile acid excretion (HDCA-6G)
   H2O [cytoplasm] + ATP [cytoplasm] + Hyodeoxycholic acid-6glucuronide, HDCA-6G [cytoplasm] -> ADP [cytoplasm] + H+ [cytoplasm] + Orthophosphate [cytoplasm] + Hyodeoxycholic acid-6glucuronide, HDCA-6G [extracellular]
   Genes: Abcc3 or Abcb11 or Abcc2 or Abcg2

1427. Glucuronidated bile acid excretion (LCA-24G)
   H2O [cytoplasm] + ATP [cytoplasm] + Lithocholic acid-24glucuronide, CDCA-24G [cytoplasm] -> ADP [cytoplasm] + H+ [cytoplasm] + Orthophosphate [cytoplasm] + Lithocholic acid-24glucuronide, CDCA-24G [extracellular]
   Genes: Abcc3 or Abcb11 or Abcc2 or Abcg2

1428. Glucuronidated bile acid excretion (LCA-3G)
   H2O [cytoplasm] + ATP [cytoplasm] + Lithocholic acid-3glucuronide, CDCA-3G [cytoplasm] -> ADP [cytoplasm] + H+ [cytoplasm] + Orthophosphate [cytoplasm] + Lithocholic acid-3glucuronide, CDCA-3G [extracellular]
   Genes: Abcc3 or Abcb11 or Abcc2 or Abcg2

1429. Inorganic phosphate exchange, diffusion
   Orthophosphate [cytoplasm] -> Orthophosphate [extracellular]

1430. Major Facilitator(MFS) TCDB:2.A.1.14.6
   Sodium [extracellular] + Orthophosphate [extracellular] -> Orthophosphate [cytoplasm] + Sodium [cytoplasm]
   Genes: Slc17a1

1431. Phosphate transport in/out via two Na+ symporter
   2 Sodium [extracellular] + Orthophosphate [extracellular] <-> Orthophosphate [cytoplasm] + 2 Sodium [cytoplasm]
   Genes: Slc34a3

1432. Proton diffusion
   H+ [extracellular] <-> H+ [cytoplasm]

1433. Phosphate reversible transport via symport
   H+ [extracellular] + Orthophosphate [extracellular] <-> H+ [cytoplasm] + Orthophosphate [cytoplasm]

1434. Phosphate transport in/out via three Na+ symporter
   3 Sodium [extracellular] + Orthophosphate [extracellular] <-> Orthophosphate [cytoplasm] + 3 Sodium [cytoplasm]
   Genes: Slc17a4 or Slc17a3 or Slc17a2 or Slc17a1 or Slc34a1 or Slc34a2

1435. Adrenaline Secretion via Secretory Vesicle (ATP Driven)
   H2O [cytoplasm] + ATP [cytoplasm] + Adrenaline [cytoplasm] -> ADP [cytoplasm] + H+ [cytoplasm] + Orthophosphate [cytoplasm] + Adrenaline [extracellular]
   Genes: Slc18a1 or Slc18a2

1436. Adrenaline (epinephrine) transport, uniport
   Adrenaline [extracellular] <-> Adrenaline [cytoplasm]

1437. Fatty acid transport via diffusion
   Docosapentaenoic Acid [extracellular] <-> Docosapentaenoic Acid [cytoplasm]

1438. HMR 0367
   H2O [cytoplasm] + ATP [cytoplasm] + Docosapentaenoic Acid [cytoplasm] -> ADP [cytoplasm] + H+ [cytoplasm] + Orthophosphate [cytoplasm] + Docosapentaenoic Acid [extracellular]
   Genes: Abca1

1439. CREATt4 LPAREN 2 RPAREN r
   2 Sodium [extracellular] + Creatine [extracellular] <-> 2 Sodium [cytoplasm] + Creatine [cytoplasm]
   Genes: Slc6a8

1440. Neurotransmitter:Sodium Symporter (NSS) TCDB:2.A.22.3.4
   Creatine [cytoplasm] <-> Creatine [extracellular]
   Genes: Slc6a8

1441. L carnitine reversible transport
   L-Carnitine [extracellular] <-> L-Carnitine [cytoplasm]
   Genes: Slc22a5

1442. L-carnitine outward transport (H+ antiport)
   H+ [extracellular] + L-Carnitine [cytoplasm] -> H+ [cytoplasm] + L-Carnitine [extracellular]
   Genes: Slc22a4

1443. L-carnitine inward transport by Na+ symport
   Sodium [extracellular] + L-Carnitine [extracellular] -> Sodium [cytoplasm] + L-Carnitine [cytoplasm]
   Genes: Slc22a5

1444. Fatty acid transport via diffusion
   (4Z,7Z,10Z,13Z,16Z)-Docosa-4,7,10,13,16-Pentaenoic Acid [extracellular] <-> (4Z,7Z,10Z,13Z,16Z)-Docosa-4,7,10,13,16-Pentaenoic Acid [cytoplasm]

1445. HMR 0427
   H2O [cytoplasm] + ATP [cytoplasm] + (4Z,7Z,10Z,13Z,16Z)-Docosa-4,7,10,13,16-Pentaenoic Acid [cytoplasm] -> ADP [cytoplasm] + H+ [cytoplasm] + Orthophosphate [cytoplasm] + (4Z,7Z,10Z,13Z,16Z)-Docosa-4,7,10,13,16-Pentaenoic Acid [extracellular]
   Genes: Abca1

1446. Fatty acid transport via diffusion
   Dihomo-Gamma-Linolenate [extracellular] <-> Dihomo-Gamma-Linolenate [cytoplasm]
   Genes: Slc27a5

1447. ATP-binding Cassette (ABC) TCDB:3.A.1.211.1
   H2O [cytoplasm] + ATP [cytoplasm] + Dihomo-Gamma-Linolenate [cytoplasm] -> ADP [cytoplasm] + H+ [cytoplasm] + Orthophosphate [cytoplasm] + Dihomo-Gamma-Linolenate [extracellular]
   Genes: Abca1

1448. Fatty acid transport via diffusion
   Omega-3-Arachidonic Acid [extracellular] <-> Omega-3-Arachidonic Acid [cytoplasm]

1449. HMR 0359
   H2O [cytoplasm] + ATP [cytoplasm] + Omega-3-Arachidonic Acid [cytoplasm] -> ADP [cytoplasm] + H+ [cytoplasm] + Orthophosphate [cytoplasm] + Omega-3-Arachidonic Acid [extracellular]
   Genes: Abca1

1450. Fatty acid transport via diffusion
   (9E)-Octadecenoic Acid [extracellular] <-> (9E)-Octadecenoic Acid [cytoplasm]
   Genes: Slc27a2

1451. ATP-binding Cassette (ABC) TCDB:3.A.1.211.1
   H2O [cytoplasm] + ATP [cytoplasm] + (9E)-Octadecenoic Acid [cytoplasm] -> ADP [cytoplasm] + H+ [cytoplasm] + Orthophosphate [cytoplasm] + (9E)-Octadecenoic Acid [extracellular]
   Genes: Abca1

1452. Fatty acid electroneutral transport
   Sodium [cytoplasm] + Lignocerate [cytoplasm] <-> Sodium [extracellular] + Lignocerate [extracellular]
   Genes: Slc27a5 or Slc27a2

1453. Fatty acid transport via diffusion
   Lignocerate [extracellular] <-> Lignocerate [cytoplasm]
   Genes: Slc27a2

1454. ATP-binding Cassette (ABC) TCDB:3.A.1.211.1
   H2O [cytoplasm] + ATP [cytoplasm] + Lignocerate [cytoplasm] -> ADP [cytoplasm] + H+ [cytoplasm] + Orthophosphate [cytoplasm] + Lignocerate [extracellular]
   Genes: Abca1

1455. Lignocerate Transport by FATP
   ATP [cytoplasm] + CoA [cytoplasm] + Lignocerate [extracellular] -> AMP [cytoplasm] + Diphosphate [cytoplasm] + Tetracosanoyl Coenzyme A [cytoplasm]
   Genes: Slc27a1 or Slc27a2

1456. Fatty acid electroneutral transport
   Sodium [cytoplasm] + Nervonic Acid [cytoplasm] <-> Sodium [extracellular] + Nervonic Acid [extracellular]
   Genes: Slc27a5 or Slc27a2

1457. Transport of 15-Tetracosenoate, Diffusion
   H2O [cytoplasm] + ATP [cytoplasm] + Nervonic Acid [extracellular] -> ADP [cytoplasm] + H+ [cytoplasm] + Orthophosphate [cytoplasm] + Nervonic Acid [cytoplasm]
   Genes: Slc27a1 or Slc27a2 or Slc27a3 or Slc27a4 or Slc27a5 or Slc27a6

1458. Hexadecenoate  n C161  transport in via uniport
   Hexadecenoate (N-C16:1) [extracellular] <-> Hexadecenoate (N-C16:1) [cytoplasm]
   Genes: Slc27a2

1459. ATP-binding Cassette (ABC) TCDB:3.A.1.211.1
   H2O [cytoplasm] + ATP [cytoplasm] + Hexadecenoate (N-C16:1) [cytoplasm] -> ADP [cytoplasm] + H+ [cytoplasm] + Orthophosphate [cytoplasm] + Hexadecenoate (N-C16:1) [extracellular]
   Genes: Abca1

1460. Fatty acid transport via diffusion
   Cerotic Acid [extracellular] <-> Cerotic Acid [cytoplasm]

1461. HMR 0343
   H2O [cytoplasm] + ATP [cytoplasm] + Cerotic Acid [cytoplasm] -> ADP [cytoplasm] + H+ [cytoplasm] + Orthophosphate [cytoplasm] + Cerotic Acid [extracellular]
   Genes: Abca1

1462. Histamine uniport
   Histamine [extracellular] <-> Histamine [cytoplasm]
   Genes: Slc22a3 or Slc22a2 or Slc22a5

1463. Histamine Secretion via Secretory Vesicle (ATP Driven)
   H2O [cytoplasm] + ATP [cytoplasm] + Histamine [cytoplasm] -> ADP [cytoplasm] + H+ [cytoplasm] + Orthophosphate [cytoplasm] + Histamine [extracellular]
   Genes: Slc18a1 or Slc18a2

1464. Fatty acid transport via diffusion
   Margaric Acid [extracellular] <-> Margaric Acid [cytoplasm]

1465. HMR 0239
   H2O [cytoplasm] + ATP [cytoplasm] + Margaric Acid [cytoplasm] -> ADP [cytoplasm] + H+ [cytoplasm] + Orthophosphate [cytoplasm] + Margaric Acid [extracellular]
   Genes: Abca1

1466. Fatty acid transport via diffusion
   Linoelaidic Acid (All Trans C18:2) [extracellular] <-> Linoelaidic Acid (All Trans C18:2) [cytoplasm]

1467. HMR 0277
   H2O [cytoplasm] + ATP [cytoplasm] + Linoelaidic Acid (All Trans C18:2) [cytoplasm] -> ADP [cytoplasm] + H+ [cytoplasm] + Orthophosphate [cytoplasm] + Linoelaidic Acid (All Trans C18:2) [extracellular]
   Genes: Abca1

1468. Linoleic acid (n-C18:2) transport in via diffusion
   Linoleate [extracellular] <-> Linoleate [cytoplasm]
   Genes: Slc27a5

1469. ATP-binding Cassette (ABC) TCDB:3.A.1.211.1
   H2O [cytoplasm] + ATP [cytoplasm] + Linoleate [cytoplasm] -> ADP [cytoplasm] + H+ [cytoplasm] + Orthophosphate [cytoplasm] + Linoleate [extracellular]
   Genes: Abca1

1470. Uptake of linoleic acid by the enterocytes
   ATP [cytoplasm] + CoA [cytoplasm] + Linoleate [extracellular] -> AMP [cytoplasm] + Diphosphate [cytoplasm] + Linoleic Coenzyme A [cytoplasm]
   Genes: Slc27a4

1471. Fatty acid transport via diffusion
   Alpha-Linolenate [extracellular] <-> Alpha-Linolenate [cytoplasm]
   Genes: Slc27a5

1472. ATP-binding Cassette (ABC) TCDB:3.A.1.211.1
   H2O [cytoplasm] + ATP [cytoplasm] + Alpha-Linolenate [cytoplasm] -> ADP [cytoplasm] + H+ [cytoplasm] + Orthophosphate [cytoplasm] + Alpha-Linolenate [extracellular]
   Genes: Abca1

1473. Fatty acid transport via diffusion
   Gamma-Linolenate [extracellular] <-> Gamma-Linolenate [cytoplasm]
   Genes: Slc27a5

1474. ATP-binding Cassette (ABC) TCDB:3.A.1.211.1
   H2O [cytoplasm] + ATP [cytoplasm] + Gamma-Linolenate [cytoplasm] -> ADP [cytoplasm] + H+ [cytoplasm] + Orthophosphate [cytoplasm] + Gamma-Linolenate [extracellular]
   Genes: Abca1

1475. Norepinephrine uniport
   Norepinephrine [extracellular] <-> Norepinephrine [cytoplasm]
   Genes: Slc22a3 or Slc22a2 or Slc22a1

1476. Secretion of Noradrenaline  via Secretory Vesicle (ATP Driven)
   H2O [cytoplasm] + ATP [cytoplasm] + Norepinephrine [cytoplasm] -> ADP [cytoplasm] + H+ [cytoplasm] + Orthophosphate [cytoplasm] + Norepinephrine [extracellular]
   Genes: Slc18a1 or Slc18a2

1477. HMR 9615
   Sodium [extracellular] + Norepinephrine [extracellular] -> Sodium [cytoplasm] + Norepinephrine [cytoplasm]
   Genes: Slc6a2 or Slc6a3

1478. Phosphatidylglycerol Transport
   Phosphatidylglycerol [extracellular] <-> Phosphatidylglycerol [cytoplasm]

1479. Phosphatidylglycerol Transport by ABCa3
   H2O [cytoplasm] + ATP [cytoplasm] + Phosphatidylglycerol [cytoplasm] -> ADP [cytoplasm] + H+ [cytoplasm] + Orthophosphate [cytoplasm] + Phosphatidylglycerol [extracellular]
   Genes: Abca3

1480. Pantothenate Sodium Symporter Ii
   H2O [cytoplasm] + ATP [cytoplasm] + Sodium [extracellular] + (R)-Pantothenate [extracellular] -> ADP [cytoplasm] + H+ [cytoplasm] + Orthophosphate [cytoplasm] + Sodium [cytoplasm] + (R)-Pantothenate [cytoplasm]
   Genes: Slc5a6

1481. Transport of (R)-Pantothenate
   (R)-Pantothenate [cytoplasm] -> (R)-Pantothenate [extracellular]

1482. Pantothenate sodium symporter  II
   H2O [cytoplasm] + ATP [cytoplasm] + 2 Sodium [extracellular] + (R)-Pantothenate [extracellular] -> ADP [cytoplasm] + H+ [cytoplasm] + Orthophosphate [cytoplasm] + 2 Sodium [cytoplasm] + (R)-Pantothenate [cytoplasm]
   Genes: Slc5a6

1483. Pantothenate sodium symporter  II
   2 Sodium [extracellular] + (R)-Pantothenate [extracellular] -> 2 Sodium [cytoplasm] + (R)-Pantothenate [cytoplasm]
   Genes: Slc5a6

1484. Phosphatidylserine flippase
   H2O [cytoplasm] + ATP [cytoplasm] + Phosphatidylserine [extracellular] -> ADP [cytoplasm] + H+ [cytoplasm] + Orthophosphate [cytoplasm] + Phosphatidylserine [cytoplasm]
   Genes: Atp8a1 or Atp10a

1485. Transport of Phosphatidylserine
   Phosphatidylserine [extracellular] <-> Phosphatidylserine [cytoplasm]

1486. Phosphatidylserine Transport by ABCa1
   H2O [cytoplasm] + ATP [cytoplasm] + Phosphatidylserine [cytoplasm] -> ADP [cytoplasm] + H+ [cytoplasm] + Orthophosphate [cytoplasm] + Phosphatidylserine [extracellular]
   Genes: Abca1

1487. Fatty acid transport via diffusion
   Pentadecanoic Acid [extracellular] <-> Pentadecanoic Acid [cytoplasm]

1488. HMR 0215
   H2O [cytoplasm] + ATP [cytoplasm] + Pentadecanoic Acid [cytoplasm] -> ADP [cytoplasm] + H+ [cytoplasm] + Orthophosphate [cytoplasm] + Pentadecanoic Acid [extracellular]
   Genes: Abca1

1489. Fatty acid transport via diffusion
   Stearidonic Acid C18:4, N-3 [extracellular] <-> Stearidonic Acid C18:4, N-3 [cytoplasm]

1490. ATP-binding Cassette (ABC) TCDB:3.A.1.211.1
   H2O [cytoplasm] + ATP [cytoplasm] + Stearidonic Acid C18:4, N-3 [cytoplasm] -> ADP [cytoplasm] + H+ [cytoplasm] + Orthophosphate [cytoplasm] + Stearidonic Acid C18:4, N-3 [extracellular]
   Genes: Abca1

1491. Fatty acid transport via diffusion
   6Z,9Z,12Z,15Z,18Z,21Z-Tetracosahexaenoic Acid [extracellular] <-> 6Z,9Z,12Z,15Z,18Z,21Z-Tetracosahexaenoic Acid [cytoplasm]

1492. HMR 0375
   H2O [cytoplasm] + ATP [cytoplasm] + 6Z,9Z,12Z,15Z,18Z,21Z-Tetracosahexaenoic Acid [cytoplasm] -> ADP [cytoplasm] + H+ [cytoplasm] + Orthophosphate [cytoplasm] + 6Z,9Z,12Z,15Z,18Z,21Z-Tetracosahexaenoic Acid [extracellular]
   Genes: Abca1

1493. Fatty acid transport via diffusion
   9Z,12Z,15Z,18Z,21Z-Tetracosapentaenoic Acid [extracellular] <-> 9Z,12Z,15Z,18Z,21Z-Tetracosapentaenoic Acid [cytoplasm]

1494. HMR 0371
   H2O [cytoplasm] + ATP [cytoplasm] + 9Z,12Z,15Z,18Z,21Z-Tetracosapentaenoic Acid [cytoplasm] -> ADP [cytoplasm] + H+ [cytoplasm] + Orthophosphate [cytoplasm] + 9Z,12Z,15Z,18Z,21Z-Tetracosapentaenoic Acid [extracellular]
   Genes: Abca1

1495. Fatty acid transport via diffusion
   6Z,9Z,12Z,15Z,18Z-Tetracosapentaenoic Acid [extracellular] <-> 6Z,9Z,12Z,15Z,18Z-Tetracosapentaenoic Acid [cytoplasm]

1496. HMR 0423
   H2O [cytoplasm] + ATP [cytoplasm] + 6Z,9Z,12Z,15Z,18Z-Tetracosapentaenoic Acid [cytoplasm] -> ADP [cytoplasm] + H+ [cytoplasm] + Orthophosphate [cytoplasm] + 6Z,9Z,12Z,15Z,18Z-Tetracosapentaenoic Acid [extracellular]
   Genes: Abca1

1497. Fatty acid transport via diffusion
   9Z,12Z,15Z,18Z-Tetracosatetraenoic Acid [extracellular] <-> 9Z,12Z,15Z,18Z-Tetracosatetraenoic Acid [cytoplasm]

1498. HMR 0419
   H2O [cytoplasm] + ATP [cytoplasm] + 9Z,12Z,15Z,18Z-Tetracosatetraenoic Acid [cytoplasm] -> ADP [cytoplasm] + H+ [cytoplasm] + Orthophosphate [cytoplasm] + 9Z,12Z,15Z,18Z-Tetracosatetraenoic Acid [extracellular]
   Genes: Abca1

1499. Fatty acid transport via diffusion
   Timnodonic Acid C20:5, N-3 [extracellular] <-> Timnodonic Acid C20:5, N-3 [cytoplasm]

1500. HMR 0363
   H2O [cytoplasm] + ATP [cytoplasm] + Timnodonic Acid C20:5, N-3 [cytoplasm] -> ADP [cytoplasm] + H+ [cytoplasm] + Orthophosphate [cytoplasm] + Timnodonic Acid C20:5, N-3 [extracellular]
   Genes: Abca1

1501. Fatty acid transport
   Tetradecanoic Acid [extracellular] <-> Tetradecanoic Acid [cytoplasm]
   Genes: Slc27a2

1502. ATP-binding Cassette (ABC) TCDB:3.A.1.211.1
   H2O [cytoplasm] + ATP [cytoplasm] + Tetradecanoic Acid [cytoplasm] -> ADP [cytoplasm] + H+ [cytoplasm] + Orthophosphate [cytoplasm] + Tetradecanoic Acid [extracellular]
   Genes: Abca1

1503. Fatty acid transport via diffusion
   Vaccenic Acid [extracellular] <-> Vaccenic Acid [cytoplasm]

1504. HMR 0261
   H2O [cytoplasm] + ATP [cytoplasm] + Vaccenic Acid [cytoplasm] -> ADP [cytoplasm] + H+ [cytoplasm] + Orthophosphate [cytoplasm] + Vaccenic Acid [extracellular]
   Genes: Abca1

1505. Zinc (Zn2+)-Iron (Fe2+) Permease (Zip), Tcdb:2.A.55.2.3
   H+ [extracellular] + Zinc [extracellular] -> H+ [cytoplasm] + Zinc [cytoplasm]
   Genes: Slc11a1

1506. Cation Diffusion Facilitator (Cdf) Tcdb:2.A.4.2.3
   Zinc [cytoplasm] -> Zinc [extracellular]
   Genes: Slc30a1

1507. Efflux of alpha-Tocopherol into the lyphatics in chylomicrons
   H2O [cytoplasm] + ATP [cytoplasm] + (+)-Alpha-Tocopherol [cytoplasm] -> ADP [cytoplasm] + H+ [cytoplasm] + Orthophosphate [cytoplasm] + (+)-Alpha-Tocopherol [extracellular]
   Genes: Abca1

1508. Alpha-Tocopherol (Vit. E) transport
   (+)-Alpha-Tocopherol [extracellular] -> (+)-Alpha-Tocopherol [cytoplasm]
   Genes: Scarb1 and Npc1l1

1509. Vitamin Transport by ABCa4
   H2O [cytoplasm] + ATP [cytoplasm] + Retinal [extracellular] -> ADP [cytoplasm] + H+ [cytoplasm] + Orthophosphate [cytoplasm] + Retinal [cytoplasm]
   Genes: Abca4

1510. Transport of Retinal
   Retinal [cytoplasm] <-> Retinal [extracellular]

1511. Serotonin Transport by Ent4
   H+ [extracellular] + Serotonin [extracellular] <-> H+ [cytoplasm] + Serotonin [cytoplasm]
   Genes: Slc29a4

1512. Transport of 6Z,9Z-Octadecadienoylcarnitine
   Sodium [cytoplasm] + 6Z,9Z-Octadecadienoylcarnitine [cytoplasm] -> Sodium [extracellular] + 6Z,9Z-Octadecadienoylcarnitine [extracellular]
   Genes: Slc22a5

1513. Transport of 6Z,9Z-Octadecadienoylcarnitine
   6Z,9Z-Octadecadienoylcarnitine [extracellular] <-> 6Z,9Z-Octadecadienoylcarnitine [cytoplasm]

1514. Transport of L-Oleoylcarnitine
   Sodium [cytoplasm] + L-Oleoylcarnitine [cytoplasm] -> Sodium [extracellular] + L-Oleoylcarnitine [extracellular]
   Genes: Slc22a5

1515. Transport of L-Oleoylcarnitine
   L-Oleoylcarnitine [extracellular] <-> L-Oleoylcarnitine [cytoplasm]

1516. Transport of O-Octadecanoyl-R-Carnitine
   Sodium [cytoplasm] + O-Octadecanoyl-R-Carnitine [cytoplasm] -> Sodium [extracellular] + O-Octadecanoyl-R-Carnitine [extracellular]
   Genes: Slc22a5

1517. Transport of O-Octadecanoyl-R-Carnitine
   O-Octadecanoyl-R-Carnitine [extracellular] <-> O-Octadecanoyl-R-Carnitine [cytoplasm]

1518. Transport of L-Palmitoylcarnitine
   Sodium [cytoplasm] + L-Palmitoylcarnitine [cytoplasm] -> Sodium [extracellular] + L-Palmitoylcarnitine [extracellular]
   Genes: Slc22a5

1519. Transport of L-Palmitoylcarnitine
   L-Palmitoylcarnitine [extracellular] <-> L-Palmitoylcarnitine [cytoplasm]

1520. Transport of Palmitoleoyl-Carnitine
   Sodium [cytoplasm] + Palmitoleoyl-Carnitine [cytoplasm] -> Sodium [extracellular] + Palmitoleoyl-Carnitine [extracellular]
   Genes: Slc22a5

1521. Transport of Palmitoleoyl-Carnitine
   Palmitoleoyl-Carnitine [extracellular] <-> Palmitoleoyl-Carnitine [cytoplasm]

1522. Transport of 11-Cis-Eicosenoate
   H2O [cytoplasm] + ATP [cytoplasm] + 11-Cis-Eicosenoate [cytoplasm] -> ADP [cytoplasm] + H+ [cytoplasm] + Orthophosphate [cytoplasm] + 11-Cis-Eicosenoate [extracellular]

1523. Transport of 11-Cis-Eicosenoate, Active
   H2O [cytoplasm] + ATP [cytoplasm] + 11-Cis-Eicosenoate [extracellular] -> ADP [cytoplasm] + H+ [cytoplasm] + Orthophosphate [cytoplasm] + 11-Cis-Eicosenoate [cytoplasm]
   Genes: Slc27a1 or Slc27a2 or Slc27a3 or Slc27a4 or Slc27a5 or Slc27a6

1524. HMR 0292
   11-Cis-Eicosenoate [extracellular] -> 11-Cis-Eicosenoate [cytoplasm]
   Genes: Slc27a6 or Fabp3 or Slc27a1 or Cd36 or Slc27a3 or Fabp2 or Fabp1 or Fabp7 or Fabp5 or Slc27a4 or Fabp6 or Fabp4 or Fabp12 or Fabp9

1525. Transport of 15-Hydroxy- (8Z, 11Z, 13E)-Eicosatrienoate, Active Transport
   H2O [cytoplasm] + ATP [cytoplasm] + 15-Hydroxy-(8Z,11Z,13E)-Eicosatrienoate [cytoplasm] -> ADP [cytoplasm] + H+ [cytoplasm] + Orthophosphate [cytoplasm] + 15-Hydroxy-(8Z,11Z,13E)-Eicosatrienoate [extracellular]

1526. Transport of 15-Hydroxy- (8Z, 11Z, 13E)-Eicosatrienoate, Active
   H2O [cytoplasm] + ATP [cytoplasm] + 15-Hydroxy-(8Z,11Z,13E)-Eicosatrienoate [extracellular] -> ADP [cytoplasm] + H+ [cytoplasm] + Orthophosphate [cytoplasm] + 15-Hydroxy-(8Z,11Z,13E)-Eicosatrienoate [cytoplasm]
   Genes: Slc27a1 or Slc27a2 or Slc27a3 or Slc27a4 or Slc27a5 or Slc27a6

1527. N-acetylneuraminate proton symport
   H+ [extracellular] + N-Acetylneuraminate [extracellular] -> H+ [cytoplasm] + N-Acetylneuraminate [cytoplasm]

1528. N-Acetylneuraminate Export
   N-Acetylneuraminate [cytoplasm] -> N-Acetylneuraminate [extracellular]

1529. 1-Alkyl 2-Acylglycerol 3-Phosphocholine Transport
   H2O [cytoplasm] + ATP [cytoplasm] + 1-Alkyl 2-Lysoglycerol 3-Phosphocholine [cytoplasm] -> ADP [cytoplasm] + H+ [cytoplasm] + Orthophosphate [cytoplasm] + 1-Alkyl 2-Lysoglycerol 3-Phosphocholine [extracellular]
   Genes: Abcb4 or Abca1 or Atp8b1 or Atp8b2 or Atp10a

1530. 1-Alkyl 2-Acylglycerol 3-Phosphocholine Transport, Vescicular
   1-Alkyl 2-Lysoglycerol 3-Phosphocholine [extracellular] -> 1-Alkyl 2-Lysoglycerol 3-Phosphocholine [cytoplasm]

1531. Transport of 1-Alkyl 2-Acteylglycerol 3-Phosphocholine
   H2O [cytoplasm] + ATP [cytoplasm] + 1-Alkyl 2-Acteylglycerol 3-Phosphocholine [cytoplasm] -> ADP [cytoplasm] + H+ [cytoplasm] + Orthophosphate [cytoplasm] + 1-Alkyl 2-Acteylglycerol 3-Phosphocholine [extracellular]
   Genes: Abcb4 or Abca1 or Atp8b1 or Atp8b2 or Atp10a

1532. 1-Alkyl 2-Acteylglycerol 3-Phosphocholine Transport, Vescicular
   1-Alkyl 2-Acteylglycerol 3-Phosphocholine [extracellular] -> 1-Alkyl 2-Acteylglycerol 3-Phosphocholine [cytoplasm]

1533. Transport of 1-Docosahexenoylglycerophosphocholine (Delta 4, 7, 10, 13, 16, 19), Sn1-Lpc (22:6)
   H2O [cytoplasm] + ATP [cytoplasm] + 1-Docosahexenoylglycerophosphocholine (Delta 4, 7, 10, 13, 16, 19), Sn1-Lpc (22:6) [cytoplasm] -> ADP [cytoplasm] + H+ [cytoplasm] + Orthophosphate [cytoplasm] + 1-Docosahexenoylglycerophosphocholine (Delta 4, 7, 10, 13, 16, 19), Sn1-Lpc (22:6) [extracellular]
   Genes: Abcb4 or Abca1 or Atp8b1 or Atp8b2 or Atp10a

1534. Transport of 1-Docosahexenoylglycerophosphocholine (Delta 4, 7, 10, 13, 16, 19), Sn1-Lpc (22:6), Vescicular
   1-Docosahexenoylglycerophosphocholine (Delta 4, 7, 10, 13, 16, 19), Sn1-Lpc (22:6) [extracellular] -> 1-Docosahexenoylglycerophosphocholine (Delta 4, 7, 10, 13, 16, 19), Sn1-Lpc (22:6) [cytoplasm]

1535. Transport of 2-Linoleoylglycerophosphocholine
   H2O [cytoplasm] + ATP [cytoplasm] + 2-Linoleoylglycerophosphocholine [cytoplasm] -> ADP [cytoplasm] + H+ [cytoplasm] + Orthophosphate [cytoplasm] + 2-Linoleoylglycerophosphocholine [extracellular]
   Genes: Abcb4 or Abca1 or Atp8b1 or Atp8b2 or Atp10a

1536. Transport of 2-Linoleoylglycerophosphocholine, Vescicular
   2-Linoleoylglycerophosphocholine [extracellular] -> 2-Linoleoylglycerophosphocholine [cytoplasm]

1537. Transport of 2-Oleoylglycerophosphocholine
   H2O [cytoplasm] + ATP [cytoplasm] + 2-Oleoylglycerophosphocholine [cytoplasm] -> ADP [cytoplasm] + H+ [cytoplasm] + Orthophosphate [cytoplasm] + 2-Oleoylglycerophosphocholine [extracellular]
   Genes: Abcb4 or Abca1 or Atp8b1 or Atp8b2 or Atp10a

1538. Transport of 2-Oleoylglycerophosphocholine, Vescicular
   2-Oleoylglycerophosphocholine [extracellular] -> 2-Oleoylglycerophosphocholine [cytoplasm]

1539. Transport of 2-Stearoylglycerophosphocholine
   H2O [cytoplasm] + ATP [cytoplasm] + 2-Stearoylglycerophosphocholine [cytoplasm] -> ADP [cytoplasm] + H+ [cytoplasm] + Orthophosphate [cytoplasm] + 2-Stearoylglycerophosphocholine [extracellular]
   Genes: Abcb4 or Abca1 or Atp8b1 or Atp8b2 or Atp10a

1540. Transport of 2-Stearoylglycerophosphocholine, Vescicular
   2-Stearoylglycerophosphocholine [extracellular] -> 2-Stearoylglycerophosphocholine [cytoplasm]

1541. Transport of 1-Arachidonoyl-Glycero-3-Phosphocholine
   H2O [cytoplasm] + ATP [cytoplasm] + 1-Arachidonoyl-Glycero-3-Phosphocholine [cytoplasm] -> ADP [cytoplasm] + H+ [cytoplasm] + Orthophosphate [cytoplasm] + 1-Arachidonoyl-Glycero-3-Phosphocholine [extracellular]
   Genes: Abcb4 or Abca1 or Atp8b1 or Atp8b2 or Atp10a

1542. Transport of 1-Arachidonoyl-Glycero-3-Phosphocholine, Vescicular
   1-Arachidonoyl-Glycero-3-Phosphocholine [extracellular] -> 1-Arachidonoyl-Glycero-3-Phosphocholine [cytoplasm]

1543. Transport of 1-Docosahexaenoylglycerophosphocholine
   H2O [cytoplasm] + ATP [cytoplasm] + 1-Docosahexaenoylglycerophosphocholine [cytoplasm] -> ADP [cytoplasm] + H+ [cytoplasm] + Orthophosphate [cytoplasm] + 1-Docosahexaenoylglycerophosphocholine [extracellular]
   Genes: Abcb4 or Abca1 or Atp8b1 or Atp8b2 or Atp10a

1544. Transport of 1-Docosahexaenoylglycerophosphocholine, Vescicular
   1-Docosahexaenoylglycerophosphocholine [extracellular] -> 1-Docosahexaenoylglycerophosphocholine [cytoplasm]

1545. Transport of 1-Eicosadienoylglycerophosphocholine (Delta 11, 14)
   H2O [cytoplasm] + ATP [cytoplasm] + 1-Eicosadienoylglycerophosphocholine (Delta 11,14) [cytoplasm] -> ADP [cytoplasm] + H+ [cytoplasm] + Orthophosphate [cytoplasm] + 1-Eicosadienoylglycerophosphocholine (Delta 11,14) [extracellular]
   Genes: Abcb4 or Abca1 or Atp8b1 or Atp8b2 or Atp10a

1546. Transport of 1-Eicosadienoylglycerophosphocholine (Delta 11, 14), Vescicular
   1-Eicosadienoylglycerophosphocholine (Delta 11,14) [extracellular] -> 1-Eicosadienoylglycerophosphocholine (Delta 11,14) [cytoplasm]

1547. Transport of 1-Eicosatrienoylglycerophosphocholine (Delta 11, 14, 17)
   H2O [cytoplasm] + ATP [cytoplasm] + 1-Eicosatrienoylglycerophosphocholine (Delta 11, 14, 17) [cytoplasm] -> ADP [cytoplasm] + H+ [cytoplasm] + Orthophosphate [cytoplasm] + 1-Eicosatrienoylglycerophosphocholine (Delta 11, 14, 17) [extracellular]
   Genes: Abcb4 or Abca1 or Atp8b1 or Atp8b2 or Atp10a

Subsystem: Transport, extracellular